Pathway: Degradation of flavonoids - Brachyspira pilosicoli P43/6/78
KEGG pathway bpip00946
Organism: Brachyspira pilosicoli P43/6/78 (Prokaryotes > Bacteria > Spirochaetota > Brachyspira)
Genes are placed on KEGG's reference pathway by orthology. The organism may not use every step.
Only part of this genome's gene assignments is listed here.
Class: Metabolism > Biosynthesis of other secondary metabolites

Flavone degradation, luteolin/apigenin => DHCA/phloretate (module M00967, partly present)
(1) Luteolin <=> Eriodictyol (R13069). Catalysed by flavone/flavonol reductase: BPP43_12180.
(2) Eriodictyol => 3-Hydroxyphloretin. Eriodictyol + NADH + H+ <=> 3-Hydroxyphloretin + NAD+ (R13072). Catalysed by flavanone/flavanol-cleaving reductase: BPP43_01585.
(3) 3-Hydroxyphloretin => 3,4-Dihydroxyphenylpropanoate + Phloroglucinol. Reaction R13082.
(4) New starting compound: Apigenin <=> Naringenin (R13066). Catalysed by flavone/flavonol reductase: BPP43_12180.
(5) Naringenin => Phloretin. Naringenin + NADH + H+ <=> Phloretin + NAD+ (R13073). Catalysed by flavanone/flavanol-cleaving reductase: BPP43_01585.
(6) Phloretin => Phloretate + Phloroglucinol. Reaction R02901.

Further reactions
- Quercetin <=> Taxifolin (R13067). Catalysed by flavone/flavonol reductase: BPP43_12180.
- Kaempferol <=> Dihydrokaempferol (R13068). Catalysed by flavone/flavonol reductase: BPP43_12180.
